One subsystem of KBase model GCF_000008045.1, a genome-scale metabolic model of Rickettsia typhi str. Wilmington: 10 reactions and 2 genes.
The model file names no subsystems; reactions are grouped by the subsystem or pathway that their identifiers have in BiGG, VMH, KEGG or MetaCyc, so a group may be only a fragment of its pathway.

1. Isopentenyl-diphosphate delta3-delta2-isomerase, EC 5.3.3.2
   Isopentenyldiphosphate <-> DMAPP  (cytosol)
   Genes: RT_RS02195

2. Dimethylallyl-diphosphate:isopentenyl-diphosphate, EC 2.5.1.1
   Isopentenyldiphosphate + DMAPP -> PPi + H+ + Geranyldiphosphate  (cytosol)

3. Geranyl-diphosphate:isopentenyl-diphosphate geranyltrans-transferase, EC 2.5.1.10
   Isopentenyldiphosphate + Geranyldiphosphate -> PPi + H+ + Farnesyldiphosphate  (cytosol)

4. Undecaprenyl diphosphate synthase, EC 2.5.1.31
   8 Isopentenyldiphosphate + Farnesyldiphosphate <-> 8 PPi + 8 H+ + Bactoprenyl diphosphate  (cytosol)
   Genes: RT_RS02060

5. (2E,6E)-farnesyl-diphosphate:isopentenyl-diphosphate farnesyltranstransferase (adding 3 isopentenyl units), EC 2.5.1.83
   3 Isopentenyldiphosphate + Farnesyldiphosphate -> 3 PPi + 3 H+ + all-trans-Hexaprenyl diphosphate  (cytosol)

6. 1-Deoxy-D-xylulose-5-phosphate isomeroreductase, EC 1.1.1.267
   NADPH + H+ + 1-deoxy-D-xylulose5-phosphate -> NADP + 2-C-methyl-D-erythritol4-phosphate  (cytosol)

7. CTP: 2-C-Methyl-D-erythritol 4-phosphate cytidylyltransferase, EC 2.7.7.60
   CTP + 2-C-methyl-D-erythritol4-phosphate -> PPi + 4--cytidine5-diphospho-2-C-methyl-D-erythritol  (cytosol)

8. ATP:4-(Cytidine 5'-diphospho)-2-C-methyl-D-erythritol 2-phosphotransferase, EC 2.7.1.148
   ATP + 4--cytidine5-diphospho-2-C-methyl-D-erythritol -> ADP + H+ + 2-phospho-4--cytidine5-diphospho-2-C-methyl-D-erythritol  (cytosol)

9. 2-Phospho-4-(cytidine 5'-diphospho)-2-C-methyl-D-erythritol CMP-lyase (cyclizing), EC 4.6.1.12
   2-phospho-4--cytidine5-diphospho-2-C-methyl-D-erythritol -> CMP + 2-C-methyl-D-erythritol2-4-cyclodiphosphate  (cytosol)

10. 1-hydroxy-2-methyl-2-(E)-butenyl 4-diphosphate reductase (dmpp), EC 1.17.1.2
   NADH + H+ + 1-Hydroxy-2-methyl-2-butenyl 4-diphosphate -> H2O + NAD + DMAPP  (cytosol)

Subsystem: Terpenoid backbone biosynthesis